Methionine Metabolism in Haemophilus influenzae Rd KW20
Subsystem of EMBL GEMs Haemophilus influenzae Rd KW20, a genome-scale metabolic model of Haemophilus influenzae Rd KW20. It holds 18 reactions and 8 genes.
The model file names no subsystems; reactions are grouped by the subsystem or pathway that their identifiers have in BiGG, VMH, KEGG or MetaCyc, so a group may be only a fragment of its pathway.

reaction | equation | compartment | EC | gene rule | PMID
Adenosylhomocysteinase | S-Adenosyl-L-homocysteine + H2O ⇌ Adenosine + L-Homocysteine | cytosol | 3.3.1.1 | - | -
Methionine synthase | 5-Methyltetrahydrofolate + L-Homocysteine → H+ + L-Methionine + 5,6,7,8-Tetrahydrofolate | cytosol | 2.1.1.13 | NP_439844.1 | -
Methionine adenosyltransferase | ATP + H2O + L-Methionine → S-Adenosyl-L-methionine + Phosphate + Diphosphate | cytosol | 2.5.1.6 | NP_439330.1 | -
Methionine g lyase | H2O + L-Methionine → 2-Oxobutanoate + Ammonium + Methanethiol | cytosol | 4.4.1.11 | - | -
Methionine oxidation (spontaneous) | Hydrogen peroxide + L-Methionine → H2O + L-Methionine Sulfoxide | cytosol | - | none (spontaneous) | -
L-methionine-S-oxide reductase | L-Methionine Sulfoxide + Reduced thioredoxin → H2O + L-Methionine + Oxidized thioredoxin | cytosol | 1.8.4.14 | NP_439606.1 | -
Methionine oxidation 2 (spontaneous) | Hydrogen peroxide + L-Methionine → H2O + L-methionine-R-sulfoxide | cytosol | - | none (spontaneous) | -
L-methionine-R-sulfoxide reductase | L-methionine-R-sulfoxide + Reduced thioredoxin → H2O + L-Methionine + Oxidized thioredoxin | cytosol | 1.8.4.14 | NP_439606.1 | -
METS | 5-Methyltetrahydrofolate + L-Homocysteine → L-Methionine + 5,6,7,8-Tetrahydrofolate | cytosol | 2.1.1.13 | NP_439844.1 | -
S-adenosylhomocysteine nucleosidase | S-Adenosyl-L-homocysteine + H2O → Adenine + S-Ribosyl-L-homocysteine | cytosol | 3.2.2.9 | NP_439372.1 | -
S-ribosylhomocysteine cleavage enzyme | S-Ribosyl-L-homocysteine → 4,5-dihydroxy-2,3-pentanedione + L-Homocysteine | cytosol | 4.4.1.21 | NP_438651.1 | -
4,5-dihydroxy-2,3-pentanedione cyclization (spontaneous) | 4,5-dihydroxy-2,3-pentanedione → H2O + 4-hydroxy-5-methyl-3(2H)-furanone | cytosol | - | none (spontaneous) | -
Homoserine O trans acetylase | Acetyl-CoA + L-Homoserine ⇌ CoA + O Acetyl L homoserine | cytosol | 2.3.1.31 | NP_439418.1 | -
Metb1 | L-Cysteine + O Acetyl L homoserine → Acetate + L-Cystathionine + H+ | cytosol | 2.5.1.48 | - | -
Cystathionine b-lyase | L-Cystathionine + H2O → L-Homocysteine + Ammonium + Pyruvate | cytosol | 4.4.1.8 | NP_438294.1 | -
Homoserine O-succinyltransferase | L-Homoserine + Succinyl-CoA → CoA + O-Succinyl-L-homoserine | cytosol | 2.3.1.46 | - | -
O succinylhomoserine lyase  H2S | Hydrogen sulfide + O-Succinyl-L-homoserine → L-Homocysteine + Succinate | cytosol | 2.5.1.-, 2.5.1.48 | NP_438259.1 | -
O succinylhomoserine lyase  elimination   reversible | H2O + O-Succinyl-L-homoserine → 2-Oxobutanoate + H+ + Ammonium + Succinate | cytosol | 4.2.99.9 | NP_438259.1 | -